One subsystem of workspaceFinalTests12thSep (franciscozorrilla/Chalmers-iGEM2018), a genome-scale metabolic model of an organism or community that the file does not name: 43 reactions.

1. HMR_7200, EC 2.4.2.26
   [protein]-L-serine + UDP-xylose => UDP + Xyl-L-Ser-[protein]  (system)

2. HMR_7202, EC 2.4.1.133
   UDP-galactose + Xyl-L-Ser-[protein] => Gal-Xyl-L-Ser-[protein] + UDP  (system)

3. HMR_7203, EC 2.4.1.134
   Gal-Xyl-L-Ser-[protein] + UDP-galactose => Gal2-Xyl-L-Ser-[protein] + UDP  (system)

4. HMR_7205, EC 2.4.1.135
   Gal2-Xyl-L-Ser-[protein] + UDP-glucuronate => 3-beta-D-glucuronosyl-3-beta-D-galactosyl-4-beta-D-galactosyl-O-beta-D-xylosylprotein + UDP  (system)

5. HMR_7206, EC 2.4.1.174
   3-beta-D-glucuronosyl-3-beta-D-galactosyl-4-beta-D-galactosyl-O-beta-D-xylosylprotein + UDP-N-acetyl-D-galactosamine => chondroitin sulfate precursor (GalNAc-GlcA-(Gal)2-Xyl-L-Ser (protein)) + UDP  (system)

6. HMR_7491, EC 2.8.2.5, 2.8.2.35
   chondroitin sulfate precursor (GalNAc-GlcA-(Gal)2-Xyl-L-Ser (protein)) + 2 PAPS => chondroitin sulfate A (GalNAc4S-GlcA), B (IdoA2S-GalNAc4S), and E (GalNAc4,6diS-GlcA), precursor 1 + 2 PAP  (system)

7. HMR_7492, EC 2.8.2.17
   chondroitin sulfate A (GalNAc4S-GlcA), B (IdoA2S-GalNAc4S), and E (GalNAc4,6diS-GlcA), precursor 1 + 2 PAPS => chondroitin sulfate E (GalNAc4,6diS-GlcA), precursor 2 + 2 PAP  (system)

8. HMR_7493, EC 2.4.1.175, 2.4.1.226
   chondroitin sulfate E (GalNAc4,6diS-GlcA), precursor 2 + UDP-glucuronate => chondroitin sulfate E (GalNAc4,6diS-GlcA), precursor 3 + UDP  (system)

9. HMR_7494, EC 2.4.1.226
   chondroitin sulfate E (GalNAc4,6diS-GlcA), precursor 3 + UDP-N-acetylglucosamine => chondroitin sulfate E (GalNAc4,6diS-GlcA), precursor 4 + UDP  (system)

10. HMR_7551, EC 2.8.2.5, 2.8.2.35
   chondroitin sulfate E (GalNAc4,6diS-GlcA), precursor 4 + PAPS => chondroitin sulfate E (GalNAc4,6diS-GlcA), precursor 5a + PAP  (system)

11. HMR_7553, EC 2.8.2.17
   chondroitin sulfate E (GalNAc4,6diS-GlcA), precursor 5a + PAPS => chondroitin sulfate E (GalNAc4,6diS-GlcA) proteoglycan + PAP  (system)

12. HMR_7552, EC 2.8.2.17, 2.8.2.33
   chondroitin sulfate E (GalNAc4,6diS-GlcA), precursor 4 + PAPS => chondroitin sulfate E (GalNAc4,6diS-GlcA), precursor 5b + PAP  (system)

13. HMR_7495, EC 2.4.1.175, 2.4.1.226
   chondroitin sulfate A (GalNAc4S-GlcA), B (IdoA2S-GalNAc4S), and E (GalNAc4,6diS-GlcA), precursor 1 + UDP-glucuronate => chondroitin sulfate A (GalNAc4S-GlcA) and B (IdoA2S-GalNAc4S), precursor 2 + UDP  (system)

14. HMR_7496, EC 2.4.1.226
   chondroitin sulfate A (GalNAc4S-GlcA) and B (IdoA2S-GalNAc4S), precursor 2 + UDP-N-acetylglucosamine => chondroitin sulfate A (GalNAc4S-GlcA) and B (IdoA2S-GalNAc4S), precursor 3 + UDP  (system)

15. HMR_7497
   chondroitin sulfate A (GalNAc4S-GlcA) and B (IdoA2S-GalNAc4S), precursor 3 => chondroitin sulfate B (IdoA2S-GalNAc4S), precursor 4  (system)

16. HMR_7509, EC 2.8.2.5, 2.8.2.35
   chondroitin sulfate B (IdoA2S-GalNAc4S), precursor 4 + PAPS => chondroitin sulfate B (IdoA2S-GalNAc4s), precursor 5 + PAP  (system)

17. HMR_7510, EC 5.1.3.19, 2.8.2.-
   chondroitin sulfate B (IdoA2S-GalNAc4s), precursor 5 + PAPS => chondroitin sulfate B - dermatan sulfate (IdoA2S-GalNAc4S) proteoglycan + PAP  (system)

18. HMR_7498, EC 2.8.2.5, 2.8.2.35
   chondroitin sulfate A (GalNAc4S-GlcA) and B (IdoA2S-GalNAc4S), precursor 3 + PAPS => chondroitin sulfate A (GalNAc4S-GlcA) proteoglycan + PAP  (system)

19. HMR_7519, EC 2.8.2.17, 2.8.2.33
   chondroitin sulfate precursor (GalNAc-GlcA-(Gal)2-Xyl-L-Ser (protein)) + 2 PAPS => chondroitin sulfate C (GalNAc6S-GlcA) and D (GlcNAc6S-GlcA2S), precursor 1 + 2 PAP  (system)

20. HMR_7520, EC 2.4.1.175, 2.4.1.226
   chondroitin sulfate C (GalNAc6S-GlcA) and D (GlcNAc6S-GlcA2S), precursor 1 + UDP-glucuronate => chondroitin sulfate C (GalNAc6S-GlcA), precursor 2 + UDP  (system)

21. HMR_7521, EC 2.4.1.226
   chondroitin sulfate C (GalNAc6S-GlcA), precursor 2 + UDP-N-acetylglucosamine => chondroitin sulfate C (GalNAc6S-GlcA), precursor 3 + UDP  (system)

22. HMR_7522, EC 2.8.2.17, 2.8.2.33
   chondroitin sulfate C (GalNAc6S-GlcA), precursor 3 + PAPS => chondroitin sulfate C (GalNAc6S-GlcA) proteoglycan + PAP  (system)

23. HMR_7534, EC 2.8.2.-
   chondroitin sulfate C (GalNAc6S-GlcA) and D (GlcNAc6S-GlcA2S), precursor 1 + PAPS => chondroitin sulfate D (GlcNAc6S-GlcA2S) precursor 2 + PAP  (system)

24. HMR_7535, EC 2.4.1.175, 2.4.1.226
   chondroitin sulfate D (GlcNAc6S-GlcA2S) precursor 2 + UDP-glucuronate => chondroitin sulfate D (GlcNAc6S-GlcA2S), precursor 3 + UDP  (system)

25. HMR_7536, EC 2.4.1.226
   chondroitin sulfate D (GlcNAc6S-GlcA2S), precursor 3 + UDP-N-acetylglucosamine => chondroitin sulfate D (GlcNAc6S-GlcA2S), precursor 4 + UDP  (system)

26. HMR_7537, EC 2.8.2.17, 2.8.2.33
   chondroitin sulfate D (GlcNAc6S-GlcA2S), precursor 4 + PAPS => chondroitin sulfate D (GlcNAc6S-GlcA2S), precursor 5 + PAP  (system)

27. HMR_7538, EC 2.8.2.-
   chondroitin sulfate D (GlcNAc6S-GlcA2S), precursor 5 + PAPS => chondroitin sulfate D (GlcNAc6S-GlcA2S) proteoglycan + PAP  (system)

28. HMR_7207, EC 2.4.1.223
   3-beta-D-glucuronosyl-3-beta-D-galactosyl-4-beta-D-galactosyl-O-beta-D-xylosylprotein + UDP-N-acetylglucosamine => heparan sulfate, precursor 1 + UDP  (system)

29. HMR_7208, EC 2.4.1.224, 2.4.1.225
   heparan sulfate, precursor 1 + UDP-glucuronate => heparan sulfate, precursor 2 + UDP  (system)

30. HMR_7209, EC 2.4.1.223, 2.4.1.224, 2.4.1.225
   heparan sulfate, precursor 2 + UDP-N-acetylglucosamine => heparan sulfate, precursor 3 + UDP  (system)

31. HMR_7210, EC 2.4.1.224, 2.4.1.225
   heparan sulfate, precursor 3 + UDP-glucuronate => heparan sulfate, precursor 4 + UDP  (system)

32. HMR_7211, EC 2.4.1.223, 2.4.1.224, 2.4.1.225
   heparan sulfate, precursor 4 + UDP-N-acetylglucosamine => heparan sulfate, precursor 5 + UDP  (system)

33. HMR_7212, EC 2.4.1.224, 2.4.1.225
   heparan sulfate, precursor 5 + UDP-glucuronate => heparan sulfate, precursor 6 + UDP  (system)

34. HMR_7213, EC 2.4.1.223, 2.4.1.224, 2.4.1.225
   heparan sulfate, precursor 6 + UDP-N-acetylglucosamine => heparan sulfate, precursor 7 + UDP  (system)

35. HMR_7214, EC 2.4.1.224, 2.4.1.225
   heparan sulfate, precursor 7 + UDP-glucuronate => heparan sulfate, precursor 8 + UDP  (system)

36. HMR_7215, EC 2.4.1.223, 2.4.1.224, 2.4.1.225
   heparan sulfate, precursor 8 + UDP-N-acetylglucosamine => heparan sulfate, precursor 9 + UDP  (system)

37. HMR_7216, EC 2.8.2.8
   4 H2O + heparan sulfate, precursor 9 + 4 PAPS => 4 acetate + heparan sulfate, precursor 10 + 4 PAP  (system)

38. HMR_7217, EC 5.1.3.17
   heparan sulfate, precursor 10 => heparan sulfate, precursor 11  (system)

39. HMR_7218, EC 2.8.2.-
   heparan sulfate, precursor 11 + 2 PAPS => heparan sulfate, precursor 12 + 2 PAP  (system)

40. HMR_7219, EC 2.8.2.-
   heparan sulfate, precursor 12 + 3 PAPS => heparan sulfate, precursor 13 + 3 PAP  (system)

41. HMR_7220, EC 2.8.2.23
   heparan sulfate, precursor 13 + PAPS => heparan sulfate, precursor 14 + PAP  (system)

42. HMR_7221, EC 2.8.2.23, 2.8.2.29
   heparan sulfate, precursor 14 + PAPS => heparan sulfate, precursor 15 + PAP  (system)

43. HMR_7222, EC 2.8.2.23, 2.8.2.30
   heparan sulfate, precursor 15 + PAPS => heparan sulfate proteoglycan + PAP  (system)

Subsystem: Chondroitin / heparan sulfate biosynthesis